AGORA2 Escherichia coli P0299917 1, a genome-scale metabolic model of Escherichia coli P0299917 1: subsystems with one or two reactions

1. 3-Hydroxypropionyl-CoA hydro-lyase
   3-hydroxypropanoyl-CoA(4-) <=> Water + acryloyl-CoA(4-)  (cytosol)
   Genes: ECP02999171_RS24335 or ECP02999171_RS15340
Subsystem: Carbon fixation pathways in prokaryotes

1. 3-oxoadipyl-CoA thiolase, EC 2.3.1.174
   Coenzyme A + 3-Oxoadipyl-CoA => Acetyl-CoA + Succinyl-CoA  (cytosol)
Subsystem: Benzoate degradation

1. 4-Nitrophenyl phosphate phosphohydrolase, EC 3.1.3.1, 3.1.3.2, 3.1.3.41
   4-nitrophenyl phosphate(2-) + Water => proton + hydrogenphosphate + 4-Hydroxynitrobenzene, p-Nitrophenol  (cytosol)
   Genes: ECP02999171_RS02950
2. Acylamide aminohydrolase, EC 3.5.1.4
   Benzamide + Water => benzoate + Ammonium  (cytosol)
   Genes: ECP02999171_RS02170
Subsystem: Aminobenzoate degradation

1. Aminobutyraldehyde Dehydrogenase, EC 1.2.1.-, 1.2.1.19, 1.2.1.3
   4-Aminobutanal + Water + Nicotinamide adenine dinucleotide => 4-Aminobutanoate + 2 proton + Nicotinamide adenine dinucleotide - reduced  (cytosol)
   Genes: ECP02999171_RS09370
2. Aspartate 1-Decarboxylase, EC 4.1.1.11, 4.1.1.15
   L-aspartate + proton => beta-alanine + Carbon dioxide  (cytosol)
   Genes: 1116047.3.285.peg
Subsystem: Beta-alanine metabolism

1. Benzamide diffusion extracellular to periplasm
   Benzamide [extracellular space] <=> Benzamide [periplasm]
Subsystem: Transport, extracellular

1. isochorismatase, EC 3.3.2.1
   Water + Isochorismate => 2,3-Dihydro-2,3-dihydroxybenzoate + Pyruvate  (cytosol)
   Genes: ECP02999171_RS10045
2. 2,3-dihydro-2,3-dihydroxybenzoate dehydrogenase, EC 1.3.1.28
   2,3-Dihydro-2,3-dihydroxybenzoate + Nicotinamide adenine dinucleotide <=> 2,3-Dihydroxybenzoate + proton + Nicotinamide adenine dinucleotide - reduced  (cytosol)
   Genes: ECP02999171_RS10040
Subsystem: Biosynthesis of siderophore group nonribosomal peptides

1. Glucose-1-Phosphate Thymidylyltransferase, EC 2.7.7.24
   dTTP + D-Glucose 1-phosphate + proton => dTDP-glucose(2-) + Diphosphate  (cytosol)
   Genes: ECP02999171_RS13350 or ECP02999171_RS13405 or ECP02999171_RS24030 or ECP02999171_RS02855
2. DTDPglucose 4, 6-Dehydratase, EC 4.2.1.46
   dTDP-glucose(2-) => dTDP-4-dehydro-6-deoxy-alpha-D-glucose(2-) + Water  (cytosol)
   Genes: ECP02999171_RS13360 or ECP02999171_RS13415 or ECP02999171_RS13300 or ECP02999171_RS24025
Subsystem: Nucleotide sugar metabolism

1. B-galactosidase (Lactulose)
   Water + Lactulose => D-Fructose + D-Galactose  (cytosol)
   Genes: 1116047.3.551_12.peg
Subsystem: Heparan sulfate degradation

1. glutamyl-tRNA reductase, EC 1.2.1.70
   L-Glutamyl-tRNA(Glu) + proton + Nicotinamide adenine dinucleotide phosphate - reduced => L-Glutamate 1-semialdehyde + Nicotinamide adenine dinucleotide phosphate + tRNA (Glu)  (cytosol)
   Genes: ECP02999171_RS07730
2. Glutamyl-tRNA synthetase, EC 6.1.1.17
   ATP + L-glutamate + tRNA (Glu) => AMP + L-Glutamyl-tRNA(Glu) + Diphosphate  (cytosol)
   Genes: ECP02999171_RS15570
Subsystem: tRNA Charging

1. Carboxylic Acid Dissociation, EC 4.2.1.1
   Carbon dioxide + Water <=> proton + Bicarbonate  (cytosol)
   Genes: ECP02999171_RS02755 or ECP02999171_RS01435
Subsystem: Miscellaneous

1. Isopentenyl-Diphosphate D-Isomerase, EC 5.3.3.2
   Isopentenyl diphosphate <=> Dimethylallyl diphosphate  (cytosol)
   Genes: ECP02999171_RS18340
Subsystem: Squalene and cholesterol synthesis

1. Inorganic Diphosphatase, EC 3.6.1.1
   Water + Diphosphate => proton + 2 hydrogenphosphate  (cytosol)
   Genes: ECP02999171_RS26205
Subsystem: Oxidative phosphorylation

1. Selenophosphate Synthase, EC 2.7.9.3
   ATP + Water + Selenide => AMP + hydrogenphosphate + Selenophosphate  (cytosol)
   Genes: ECP02999171_RS11685
Subsystem: Selenoamino acid metabolism

1. Acetyl-CoA:acetoacetyl-CoA transferase, alpha subunit (EC 2.8.3.8), EC 2.8.3.-
   Naphthyl-2-methyl-succinic acid + Succinyl-CoA <=> Naphthyl-2-methyl-succinyl-CoA + Succinate  (cytosol)
   Genes: ECP02999171_RS11310 and ECP02999171_RS11310
Subsystem: Naphthalene degradation